Organism: Homo sapiens
Category: Metabolite Pathway / Metabolic

Description:
A triglyceride (TG, triacylglycerol, TAG, or triacylglyceride) is an ester derived from glycerol and three fatty acids. Triglycerides are the main constituents of body fat in humans and other animals, as well as vegetable fat. They are also present in the blood to enable the bidirectional transference of adipose fat and blood glucose from the liver, and are a major component of human skin oils. (Wikipedia) De novo biosynthesis of triglycerides is also known as the phosphatidic acid pathway, and it is mainly associated with the liver and adipose tissue. All membrane-localized enzymes are coloured dark green in the image. First, dihydroxyacetone phosphate (or glycerone phosphate) from glycolysis is used by the cytosolic enzyme glycerol-3-phosphate dehydrogenase [NAD(+)] to synthesize sn-glycerol 3-phosphate. Second, the mitochondrial outer membrane enzyme glycerol-3-phosphate acyltransferase esterifies an acyl-group to the sn-1 position of sn-glycerol 3-phosphate to form 1-acyl-sn-glycerol 3-phosphate (lysophosphatidic acid or LPA). The next three steps are localized to the endoplasmic reticulum membrane. The enzyme 1-acyl-sn-glycerol-3-phosphate acyltransferase converts LPA into phosphatidic acid (1,2-diacyl-sn-glycerol 3-phosphate) by esterifying an acyl-group to the sn-2 position of the glycerol backbone. Next, magnesium-dependent phosphatidate phosphatase catalyzes the conversion of phosphatidic acid into diacylglycerol. Last, the enzyme diacylglycerol O-acyltransferase synthesizes triacylglycerol from diacylglycerol and a fatty acyl-CoA.

Proteins:
Glycerol-3-phosphate acyltransferase 1, mitochondrial (GPAM, Q9HCL2); Glycerol-3-phosphate dehydrogenase [NAD(+)], cytoplasmic (GPD1, P21695); 1-acyl-sn-glycerol-3-phosphate acyltransferase alpha (AGPAT1, Q99943); Diacylglycerol O-acyltransferase 1 (DGAT1, O75907); Phosphatidate phosphatase LPIN1 (LPIN1, Q14693)

Metabolites:
Adrenoyl-CoA; Coenzyme A; DG(18:2(9Z,12Z)/14:1(9Z)/0:0); Dihydroxyacetone phosphate; Glycerol 3-phosphate; Hydrogen Ion; LPA(18:2(9Z,12Z)/0:0); Linoleoyl-CoA; Myristoleoyl-CoA; NAD; NADH; PA(18:2(9Z,12Z)/14:1(9Z)); Phosphate; TG(18:2(9Z,12Z)/14:1(9Z)/22:4(7Z,10Z,13Z,16Z)); Water

Reactions:
1. NADH + Dihydroxyacetone phosphate + Hydrogen Ion => NAD + Glycerol 3-phosphate; enzyme: Glycerol-3-phosphate dehydrogenase [NAD(+)], cytoplasmic (GPD1)
2. Linoleoyl-CoA + Glycerol 3-phosphate => Coenzyme A + LPA(18:2(9Z,12Z)/0:0); enzyme: Glycerol-3-phosphate acyltransferase 1, mitochondrial (GPAM)
3. LPA(18:2(9Z,12Z)/0:0) + Myristoleoyl-CoA => Coenzyme A + PA(18:2(9Z,12Z)/14:1(9Z)); enzyme: 1-acyl-sn-glycerol-3-phosphate acyltransferase alpha (AGPAT1)
4. PA(18:2(9Z,12Z)/14:1(9Z)) + Water => DG(18:2(9Z,12Z)/14:1(9Z)/0:0) + Phosphate; enzyme: Phosphatidate phosphatase LPIN1 (LPIN1)
5. DG(18:2(9Z,12Z)/14:1(9Z)/0:0) + Adrenoyl-CoA => Coenzyme A + TG(18:2(9Z,12Z)/14:1(9Z)/22:4(7Z,10Z,13Z,16Z)); enzyme: Diacylglycerol O-acyltransferase 1 (DGAT1)

Linked pathways:
Glycolysis via Dihydroxyacetone phosphate

References:
PMID 18238778, PMID 21873652, PMID 16214399, PMID 8944226, PMID 24549054, PMID 7772607, PMID 14702039, PMID 17974005

Pathway: De Novo Triacylglycerol Biosynthesis TG(18:2(9Z,12Z)/14:1(9Z)/22:4(7Z,10Z,13Z,16Z)) (SMP0024206, PW025081)